Valine, leucine, and isoleucine metabolism in Jonquetella anthropi E3 33 E1
Subsystem of AGORA2 Jonquetella anthropi E3 33 E1, a genome-scale metabolic model of Jonquetella anthropi E3 33 E1, version 2.01. It holds 12 reactions and 4 genes.
Reactions are grouped by the subsystem they have in other AGORA2 strains.

1. pyruvatethiamin diphosphate acetaldehydetransferase (ACLS_a), EC 2.2.1.6
   H+ + Pyruvate + Thiamine diphosphate → CO2 + Hydroxy ethyl Thiamin diphosphate  (cytoplasm)
   Genes: GCWU000246_RS08730

2. Isoleucine Transaminase (ILETA), EC 2.6.1.42
   2-Oxoglutarate + L-isoleucine ⇌ 3-methyl-2-oxopentanoate + L-glutamate  (cytoplasm)
   Genes: GCWU000246_RS00125

3. 2-oxoisovalerate dehydrogenase (acylating; 3-methyl-2-oxopentanoate) (OIVD3), EC 1.2.1.25
   3-methyl-2-oxopentanoate + CoA + NAD+ → 2-methylbutanoyl-CoA(4-) + CO2 + NADH  (cytoplasm)

4. Leucine Transaminase (LEUTA), EC 2.6.1.42, 2.6.1.6, 2.6.1.67
   2-Oxoglutarate + L-leucine ⇌ 4-methyl-2-oxopentanoate + L-glutamate  (cytoplasm)
   Genes: GCWU000246_RS00125

5. 2-oxoisovalerate dehydrogenase (acylating; 4-methyl-2-oxopentaoate) (OIVD1r), EC 1.2.1.25
   4-methyl-2-oxopentanoate + CoA + NAD+ ⇌ CO2 + Isovaleryl-CoA + NADH  (cytoplasm)

6. Valine Transaminase (VALTA), EC 2.6.1.42, 2.6.1.6
   2-Oxoglutarate + L-valine ⇌ 3-methyl-2-oxobutanoate + L-glutamate  (cytoplasm)
   Genes: GCWU000246_RS00125

7. Leucine oxidation by gut bacteria (LEUO)
   2 H2O + 3 L-leucine → CO2 + 2 Isocaproate + Isovalerate, 3-Methylbutanoate + 3 Ammonium  (cytoplasm)

8. Lipoamide synthase (LPAMS), EC 1.2.4.1
   S-Acetyldihydrolipoamide + Thiamine diphosphate → Hydroxy ethyl Thiamin diphosphate + lipoamide  (cytoplasm)
   Genes: GCWU000246_RS08730

9. 2-Methylacetyl-CoA thiolase (MACCOAT), EC 2.3.1.16
   2-methylacetoacetyl-CoA(4-) + CoA → Acetyl-CoA + Propanoyl-CoA  (cytoplasm)
   Genes: GCWU000246_RS08135

10. Methylmalonyl Coenzyme A Decarboxylase (MMCD), EC 4.1.1.9
   H+ + (S)-methylmalonyl-CoA(5-) → CO2 + Propanoyl-CoA  (cytoplasm)

11. 3-oxoacid CoA-transferase (Succinyl-CoA: acetoacetate) (OCOAT1), EC 2.8.3.5
   Acetoacetate + Succinyl-CoA → Acetoacetyl-CoA + Succinate  (cytoplasm)
   Genes: GCWU000246_RS08130 and unknown gene

12. Valine oxidation by gut bacteria (VALO)
   4 H2O + 5 L-valine → CO2 + H+ + 6 Isobutyrate, 2-Methylpropanoate + 5 Ammonium  (cytoplasm)

Genes: GCWU000246_RS08730, GCWU000246_RS00125, GCWU000246_RS08135, GCWU000246_RS08130